Xenobiotics metabolism in Helicobacter pylori Gambia94 24
Subsystem of AGORA2 Helicobacter pylori Gambia94 24, a genome-scale metabolic model of Helicobacter pylori Gambia94 24, version 2.01. It holds 18 reactions and 10 genes.
Reactions are grouped by the subsystem they have in other AGORA2 strains.

- Aldophosphamide + H+ + NADH <-> Alcophosphamide + NAD+ in the cytoplasm. alcophosphamide:NAD+ oxidoreductase, encoded by HPGAM_RS07815 or HPGAM_RS05470.
- H2O + NAD+ + o-Formylbenzoic acid <-> 2 H+ + NADH + Phthalate in the cytoplasm. 2-carboxybenzaldehyde dehydrogenase, encoded by HPGAM_RS05905 or WP_000860888.1.
- cis-3-Chloro-2-propene-1-ol + NAD+ <-> cis-3-Chloroallyl aldehyde + H+ + NADH in the cytoplasm. cis-3-Chloro-2-propene-1-ol:NAD+ oxidoreductase, encoded by HPGAM_RS07815 or HPGAM_RS05470.
- 5-Deoxy-5-fluorocytidine + H2O + H+ <-> 5-Deoxy-5-fluorouridine + Ammonium in the cytoplasm. 5-deoxy-5-fluorocytidine aminohydrolase, encoded by HPGAM_RS02895.
- formaldehyde + Mycothiol + NAD+ <-> H+ + NADH + S-Formylmycothiol in the cytoplasm. formaldehyde:NAD+ oxidoreductase (mycothiol-formylating), encoded by WP_000860888.1 or HPGAM_RS05905.
- ATP + Guanidinoethyl methyl phosphate <-> ADP + H+ + N-Phosphoguanidinoethyl methyl phosphate in the cytoplasm. ATP:guanidinoethyyl-methyl-phosphate phosphotransferase, encoded by HPGAM_RS02285.
- Chloral Hydrate + H+ + NADH -> Trichloroethanol + H2O + NAD+ in the cytoplasm. Trichloroethanol:NAD+ Oxidoreductase (EC 1.1.1.1), encoded by HPGAM_RS07815 or HPGAM_RS05470.
- 2-Hydroxy-4-hydroxymethyl-benzaldehyde + H2O + NAD+ <-> 4-Hydroxymethylsalicylate + 2 H+ + NADH in the cytoplasm. 4-Hydroxymethylsalicylaldehyde: NAD+ Oxidoreductase, encoded by WP_000860888.1 or HPGAM_RS05905.
- 1-Hydroxy-2-naphthaldehyde + H2O + NAD+ <-> 1-Hydroxy-2-naphthoate + 2 H+ + NADH in the cytoplasm. 1-Hydroxy-2-naphthaldehyde: NAD+ Oxidoreductase, encoded by WP_000860888.1 or HPGAM_RS05905.
- 4-Hydroxy-5-phenyltetrahydro-1,3-oxazin-2-one + NAD+ <-> 5-Phenyl-1,3-oxazinane-2,4-dione + H+ + NADH in the cytoplasm. 4-hydroxy-5-phenyltetrahydro-1,3-oxazin-2-one:NAD+ oxidoreductase, encoded by HPGAM_RS07815 or HPGAM_RS05470.
- ATP + Deoxy-5-methylcytidylate <-> 5-Methyldeoxycytidine diphosphate + ADP in the cytoplasm. ATP:5-methyldeoxycytidine-5-phosphate phosphotransferase, encoded by WP_001148062.1.
- H2O + 2-Hydroxy-3-methylbenzaldehyde + NAD+ <-> 3-Methylsalicylate + 2 H+ + NADH in the cytoplasm. 3-Methylsalicylaldehyde: NAD+ Oxidoreductase, encoded by HPGAM_RS05905 or WP_000860888.1.
- 1-Naphthaldehyde + H2O + NAD+ <-> alpha-Naphthoic acid + 2 H+ + NADH in the cytoplasm. 1-Naphthaldehyde: NAD+ Oxidoreductase, encoded by WP_000860888.1 or HPGAM_RS05905.
- 2-Naphthaldehyde + H2O + NAD+ <-> beta-Naphthoic acid + 2 H+ + NADH in the cytoplasm. 2-Naphthaldehyde: NAD+ Oxidoreductase, encoded by WP_000860888.1 or HPGAM_RS05905.
- 2-Phenyl-1,3-propanediol monocarbamate + NAD+ <-> 3-Carbamoyl-2-phenylpropionaldehyde + H+ + NADH in the cytoplasm. 2-phenyl-1,3-propanediol monocarbamate:NAD+ oxidoreductase, encoded by HPGAM_RS05470 or HPGAM_RS07815.
- NAD+ + trans-3-Chloro-2-propene-1-ol <-> H+ + NADH + trans-3-Chloroallyl aldehyde in the cytoplasm. trans-3-Chloro-2-propene-1-ol:NAD+ oxidoreductase, encoded by HPGAM_RS05470 or HPGAM_RS07815.
- 6-Thioinosine 5-monophosphate + H2O + NAD+ <-> 6-Thioxanthine 5-monophosphate + H+ + NADH in the cytoplasm. 6-thioinosine 5-monophosphate:NAD+ oxidoreductase, encoded by WP_001221683.1.
- ATP + Viomycin <-> ADP + H+ + O-Phosphoviomycin in the cytoplasm. ATP:viomycin O-phosphotransferase, encoded by HPGAM_RS03500 or WP_001279262.1.